Thiamine metabolism - Xenorhabdus bovienii SS-2004
KEGG pathway xbo00730
Organism: Xenorhabdus bovienii SS-2004 (Prokaryotes > Bacteria > Enterobacteria > Xenorhabdus)
Derived from the reference map by orthology, which does not show that the pathway is active here.
Class: Metabolism > Metabolism of cofactors and vitamins

Thiamine biosynthesis, prokaryotes, AIR (+ DXP/tyrosine) => TMP/TPP (module M00127, complete in this genome):
Step 1: Sulfur-carrier protein => Adenylyl-[sulfur-carrier protein]. Sulfur-carrier protein + ATP <=> Adenylyl-[sulfur-carrier protein] + Diphosphate (R07459, EC 2.7.7.73). Catalysed by sulfur carrier protein ThiS adenylyltransferase: thiF (XBJ1_4030).
Step 2: Adenylyl-[sulfur-carrier protein] => Thiocarboxy-[sulfur-carrier protein]. [Enzyme]-S-sulfanylcysteine + Adenylyl-[sulfur-carrier protein] + Reduced acceptor <=> AMP + Thiocarboxy-[sulfur-carrier protein] + [Enzyme]-cysteine + Acceptor (R07461, EC 2.8.1.4). Catalysed by tRNA uracil 4-sulfurtransferase: thiI (XBJ1_1656).
Step 3: New starting compound: L-Tyrosine => Iminoglycine. L-Tyrosine + S-Adenosyl-L-methionine + Reduced acceptor <=> Iminoglycine + 4-Cresol + 5'-Deoxyadenosine + L-Methionine + Acceptor (R10246, EC 4.1.99.19). Catalysed by 2-iminoacetate synthase: thiH (XBJ1_4033).
Step 4: 1-Deoxy-D-xylulose 5-phosphate + Iminoglycine + Thiocarboxy-[sulfur-carrier protein] => 2-[(2R,5Z)-2-Carboxy-4-methylthiazol-5(2H)-ylidene]ethyl phosphate. 1-Deoxy-D-xylulose 5-phosphate + Iminoglycine + Thiocarboxy-[sulfur-carrier protein] <=> 2-[(2R,5Z)-2-Carboxy-4-methylthiazol-5(2H)-ylidene]ethyl phosphate + Sulfur-carrier protein + 2 H2O (R10247, EC 2.8.1.10). Catalysed by thiazole synthase: thiG (XBJ1_4032).
Step 5: 2-[(2R,5Z)-2-Carboxy-4-methylthiazol-5(2H)-ylidene]ethyl phosphate => 2-(2-Carboxy-4-methylthiazol-5-yl)ethyl phosphate. Reaction R09977. No gene is listed for this step.
Step 6: New starting compound: Aminoimidazole ribotide => 4-Amino-2-methyl-5-(phosphooxymethyl)pyrimidine. Aminoimidazole ribotide + S-Adenosyl-L-methionine <=> 4-Amino-2-methyl-5-(phosphooxymethyl)pyrimidine + 5'-Deoxyadenosine + L-Methionine + Formate + CO (R03472, EC 4.1.99.17). Catalysed by phosphomethylpyrimidine synthase: thiC (XBJ1_4028).
Step 7: 4-Amino-2-methyl-5-(phosphooxymethyl)pyrimidine => 4-Amino-5-hydroxymethyl-2-methylpyrimidine diphosphate. ATP + 4-Amino-2-methyl-5-(phosphooxymethyl)pyrimidine <=> ADP + 4-Amino-5-hydroxymethyl-2-methylpyrimidine diphosphate (R04509, EC 2.7.4.7). Catalysed by hydroxymethylpyrimidine/phosphomethylpyrimidine kinase: thiD (XBJ1_2739).
Step 8: 4-Amino-5-hydroxymethyl-2-methylpyrimidine diphosphate + 2-(2-Carboxy-4-methylthiazol-5-yl)ethyl phosphate => Thiamin monophosphate. 4-Amino-5-hydroxymethyl-2-methylpyrimidine diphosphate + 2-(2-Carboxy-4-methylthiazol-5-yl)ethyl phosphate <=> Thiamin monophosphate + Diphosphate + CO2 (R10712, EC 2.5.1.3). Catalysed by thiamine-phosphate pyrophosphorylase: thiE (XBJ1_4029).
Step 9: Thiamin monophosphate => Thiamin diphosphate. ATP + Thiamin monophosphate <=> ADP + Thiamin diphosphate (R00617, EC 2.7.4.16). Catalysed by thiamine-monophosphate kinase: thiL (XBJ1_1669).

Thiamine salvage pathway, HMP/HET => TMP (module M00899, partly present):
Step 1: 5-(2-Hydroxyethyl)-4-methylthiazole => 4-Methyl-5-(2-phosphooxyethyl)thiazole. Reaction R04448. No gene is listed for this step.
Step 2: New starting compound: 4-Amino-5-hydroxymethyl-2-methylpyrimidine => 4-Amino-2-methyl-5-(phosphooxymethyl)pyrimidine. ATP + 4-Amino-5-hydroxymethyl-2-methylpyrimidine <=> ADP + 4-Amino-2-methyl-5-(phosphooxymethyl)pyrimidine (R03471, EC 2.7.1.49). Catalysed by hydroxymethylpyrimidine/phosphomethylpyrimidine kinase: thiD.
Step 3: 4-Amino-2-methyl-5-(phosphooxymethyl)pyrimidine => 4-Amino-5-hydroxymethyl-2-methylpyrimidine diphosphate. Reaction R04509 (thiD), as in step 7 of module M00127.
Step 4: 4-Amino-5-hydroxymethyl-2-methylpyrimidine diphosphate + 4-Methyl-5-(2-phosphooxyethyl)thiazole => Thiamin monophosphate. 4-Amino-5-hydroxymethyl-2-methylpyrimidine diphosphate + 4-Methyl-5-(2-phosphooxyethyl)thiazole <=> Diphosphate + Thiamin monophosphate (R03223, EC 2.5.1.3). Catalysed by thiamine-phosphate pyrophosphorylase: thiE.

Further reactions:
  Glycine => Iminoglycine. Glycine + Oxygen <=> Iminoglycine + Hydrogen peroxide (R07463, EC 1.4.3.19). Catalysed by glycine oxidase: fms14 (XBJ1_1132).
  Thiamin monophosphate => Thiamine. Thiamin monophosphate + H2O <=> Thiamine + Orthophosphate (R02135, EC 3.1.3.100). Catalysed by ribosome biogenesis GTPase / thiamine phosphate phosphatase: yjeQ (XBJ1_4131).
  Thiamin diphosphate => Thiamin monophosphate. Thiamin diphosphate + H2O <=> Thiamin monophosphate + Orthophosphate (R00615, EC 3.6.1.-). Catalysed by ribosome biogenesis GTPase / thiamine phosphate phosphatase: yjeQ.
  Thiamin diphosphate => Thiamin triphosphate. Thiamin diphosphate + ADP <=> Thiamin triphosphate + AMP (R11319, EC 2.7.4.3). Catalysed by adenylate kinase: adk (XBJ1_1605).
  Thiamine => Thiamin monophosphate. ATP + Thiamine <=> ADP + Thiamin monophosphate (R02134, EC 2.7.1.89). Catalysed by thiamine kinase: XBJ1_2847.
  D-Glyceraldehyde 3-phosphate + Pyruvate => 1-Deoxy-D-xylulose 5-phosphate. Pyruvate + D-Glyceraldehyde 3-phosphate <=> 1-Deoxy-D-xylulose 5-phosphate + CO2 (R05636, EC 2.2.1.7). Catalysed by 1-deoxy-D-xylulose-5-phosphate synthase: dxs (XBJ1_1659).
  [Enzyme]-cysteine + L-Cysteine => [Enzyme]-S-sulfanylcysteine. [Enzyme]-cysteine + L-Cysteine <=> [Enzyme]-S-sulfanylcysteine + L-Alanine (R07460, EC 2.8.1.7). Catalysed by cysteine desulfurase: iscS (XBJ1_3028).

Modules complete in this genome:
  Thiamine biosynthesis, prokaryotes, AIR (+ DXP/tyrosine) => TMP/TPP (M00127)
